S70_minglc_871_04-11-2021 (andreas-wagner-uzh/community-assembly-2022): Exchange and demand reactions
Organism: an organism or community that the file does not name
315 reactions.

Boundary reactions, extracellular space, leaves the system: g3ps; Glucuronate; kdo2-lipid iva; D-Lactate; progly; 3'-CMP; octanoate; Succinate; Pyruvate; Acetaldehyde; malttr; hacolipa; acolipa; glyc3p; ttdca; din; udpacgal; gtp; for; chol; 3amp; glcr; no; 3gmp; gal; idon-L; fald; 3ump; tyr-L; trp-L; D-Malate; acmum; tyrp; tre; adn; cit; csn; fuc-L; arab-L; pppn; ins; udpgal; g3pi; galctn-L; dca; tma; butso3; so2; ddca; cgly; LalaDgluMdapDala; manglyc; adocbl; malthx; ala-L; gly; gthrd; fecrm; xyl-D; fe3; maltpt; no3; so3; cys-D; melib; lipa_cold; skm; feenter; asn-L; cytd; xylu-L; fe3dhbzs; feoxam; udpg; oxam; ptrc; thm; dgmp; ac; peamn; duri; cpgn; 4hba; acac; cys-L; uacgam; gmp; glyc; 3hcinnm; gam6p; his-L; eca4colipa; h2o2; etoh; gua; ade; ump; 23cump; sulfac; rib-D; acgam; 12ppd-R; nac; xmp; 12ppd-S; cbl1; 3hpppn; colipa; 4-hydroxy-5-methyl-3(2H)-furanone; gam; cpgn-un; metsox-S-L; dump; ser-D; cu; 2,5-Diaminopentanoate; tmao; thrp; halipa; fruur; gln-L; glyb; no2; 23cgmp; pro-L; acnam; hdca; n2o; lys-L; akg; hxan; frulys; ile-L; uri; mso3; pacald; lipa; lac-L; man6p; 23dappa; 26dap-M; glyald; taur; 23ccmp; enlipa; pnto-R; dimp; fe3hox; dtmp; glyc2p.

Boundary reactions, extracellular space, leaves the system: gdp; psclys; 2ddglcn; dms; nmn; ppt; mnl; Sorbitol; 5dglcn; alltn; acser; 34dhpac; hxa; tym; tartr-L; inost; g3pg; 14glucan; alaala; but; cmp; ppa; enter; ser-L; f6p; galct-D; anhgm; xtsn; etha; aacald; asp-L; ura; dAMP; fe3dcit; 4abut; metsox-R-L; rmn; 15dap; xan; dopa; glyclt; 23camp; fru; ocdcea; ocdca; galur; pser-L; dcyt; thr-L; hdcea; malt; fe3hox-un; tcynt; gal1p; hom-L; met-D; indole; r5p; g1p; dha; thym; g3pc; sucr; ttdcea; dgsn; lyx-L; acgam1p; orot; galctn-D; cyan; met-L; ppal; cynt; thymd; dad-2; isetac; Fumarate; tsul; leu-L; ethso3; h2s; LalaDgluMdap; gal-bD; ascb-L; pheme; imp; val-L; gsn; ala-B; glu-L; arg-L; dmso; all-D; amp; minohp; urea; acmana; arbtn; arbtn; g3pe; h2; dcmp; fecrm-un; Glycerate; 5'-deoxyribose; acgal; feoxam-un; galt; maltttr; lcts; agm; ala-D; glcn; mmet; spmd; glcur1p; udpglcur; g6p; acgal1p; phe-L; man; mal-L; 4hoxpacd; 3-Hydroxypropanoate; C01013; 5-Methylthio-D-ribose; C03089; L-alanine-D-glutamate; L-alanine-L-glutamate; Arbutin; C06186; Aerobactin; Biotin; C00120; N,N'-diacetylchitobiose; C01674; Core oligosaccharide lipid A diphosphate; fe3hox-un; feoxam-un; L-Galactonate; C15930; Lipoate; C00725; Methanol; C00132; metsox_S__L_e; L-Methionine Sulfoxide; Pyridoxamine; C00534; Pyridoxal; C00250; Pyridoxine; C00314; Quinate; C00296; D-tartrate; C02107.

Boundary reactions, extracellular space, both ways: mg2; o2; cu2; so4; glc-D; pi; h2o; ca2; co2; mobd; Chloride; fe2; mn2; ni2; zn2; cobalt2; k; h; nh4; Chloride; C00698.

Boundary reactions, cytosol, leaves the system: amob; oxam.